A KEGG organism pathway
Organism: Fulvivirga ligni (Prokaryotes > Bacteria > Bacteroidota > Fulvivirga)
Genes are placed on KEGG's reference pathway by orthology. The organism may not use every step.

## Reaction sequence 1
1) beta-D-Glucose 6-phosphate => D-Glucono-1,5-lactone 6-phosphate. beta-D-Glucose 6-phosphate + NADP+ <=> D-Glucono-1,5-lactone 6-phosphate + NADPH + H+ (R02736, EC 1.1.1.363, 1.1.1.49). Catalysed by glucose-6-phosphate 1-dehydrogenase: zwf (LVD16_23255). Alternatively: beta-D-Glucose 6-phosphate + NAD+ <=> D-Glucono-1,5-lactone 6-phosphate + NADH + H+ (R10907, EC 1.1.1.363). Catalysed by glucose-6-phosphate 1-dehydrogenase: zwf.
2) D-Glucono-1,5-lactone 6-phosphate => 6-Phospho-D-gluconate. D-Glucono-1,5-lactone 6-phosphate + H2O <=> 6-Phospho-D-gluconate (R02035, EC 3.1.1.31). Catalysed by 6-phosphogluconolactonase: pgl (LVD16_23260); 6-phosphogluconolactonase: LVD16_20015.
3) 6-Phospho-D-gluconate => D-Ribulose 5-phosphate. 6-Phospho-D-gluconate + NADP+ <=> D-Ribulose 5-phosphate + CO2 + NADPH + H+ (R01528, EC 1.1.1.44). Catalysed by 6-phosphogluconate dehydrogenase: gndA (LVD16_23250). Alternatively: 6-Phospho-D-gluconate + NAD+ <=> D-Ribulose 5-phosphate + CO2 + NADH + H+ (R10221, EC 1.1.1.343). Catalysed by 6-phosphogluconate dehydrogenase: gndA.
4) D-Ribulose 5-phosphate <=> D-Xylulose 5-phosphate (R01529, EC 5.1.3.1). Catalysed by ribulose-phosphate 3-epimerase: rpe (LVD16_16165).
5) From the product of step 3: D-Ribulose 5-phosphate <=> D-Ribose 5-phosphate. D-Ribose 5-phosphate <=> D-Ribulose 5-phosphate (R01056, EC 5.3.1.6). Catalysed by ribose 5-phosphate isomerase B: LVD16_23245.
6) D-Ribose 5-phosphate + D-Xylulose 5-phosphate <=> Sedoheptulose 7-phosphate + D-Glyceraldehyde 3-phosphate. Sedoheptulose 7-phosphate + D-Glyceraldehyde 3-phosphate <=> D-Ribose 5-phosphate + D-Xylulose 5-phosphate (R01641, EC 2.2.1.1). Catalysed by transketolase: LVD16_11535, LVD16_23410.
7) Sedoheptulose 7-phosphate + D-Glyceraldehyde 3-phosphate <=> D-Erythrose 4-phosphate + D-Fructose 6-phosphate (R08575, EC 2.2.1.2). Catalysed by transaldolase: fsa (LVD16_22645).
8) D-Erythrose 4-phosphate + D-Xylulose 5-phosphate <=> D-Fructose 6-phosphate + D-Glyceraldehyde 3-phosphate. D-Fructose 6-phosphate + D-Glyceraldehyde 3-phosphate <=> D-Erythrose 4-phosphate + D-Xylulose 5-phosphate (R01067, EC 2.2.1.1). Catalysed by transketolase: LVD16_11535, LVD16_23410.
9) D-Fructose 6-phosphate <=> alpha-D-Glucose 6-phosphate. alpha-D-Glucose 6-phosphate <=> D-Fructose 6-phosphate (R13199, EC 5.3.1.9). Catalysed by glucose-6-phosphate isomerase: pgi (LVD16_13960).
10) alpha-D-Glucose 6-phosphate <=> beta-D-Glucose 6-phosphate (R02739, EC 5.3.1.9). Catalysed by glucose-6-phosphate isomerase: pgi.

## Reaction sequence 2
1) alpha-D-Glucose => alpha-D-Glucose 6-phosphate. ATP + alpha-D-Glucose <=> ADP + alpha-D-Glucose 6-phosphate (R01786, EC 2.7.1.2). Catalysed by glucokinase: LVD16_06575, LVD16_18295, LVD16_23855. Alternatively: Polyphosphate + alpha-D-Glucose <=> Polyphosphate + alpha-D-Glucose 6-phosphate (R02189, EC 2.7.1.63). Catalysed by polyphosphate glucokinase: LVD16_18420.
2) alpha-D-Glucose 6-phosphate <=> D-Fructose 6-phosphate. Reaction R13199 (pgi), as in step 9 of reaction sequence 1.
3) D-Fructose 6-phosphate => D-Fructose 1,6-bisphosphate. ATP + D-Fructose 6-phosphate <=> ADP + D-Fructose 1,6-bisphosphate (R00756, EC 2.7.1.11). Catalysed by 6-phosphofructokinase 1: pfkA (LVD16_18285); ATP-dependent phosphofructokinase / diphosphate-dependent phosphofructokinase: LVD16_03825.
4) D-Fructose 1,6-bisphosphate <=> Glycerone phosphate + D-Glyceraldehyde 3-phosphate (R01068, EC 4.1.2.13). Catalysed by fructose-bisphosphate aldolase, class II: fbaA (LVD16_05515).
5) Glycerone phosphate <=> D-Glyceraldehyde 3-phosphate. D-Glyceraldehyde 3-phosphate <=> Glycerone phosphate (R01015, EC 5.3.1.1). Catalysed by triosephosphate isomerase (TIM): tpiA (LVD16_02520).
6) D-Glyceraldehyde 3-phosphate <=> 3-Phospho-D-glyceroyl phosphate. D-Glyceraldehyde 3-phosphate + Orthophosphate + NAD+ <=> 3-Phospho-D-glyceroyl phosphate + NADH + H+ (R01061, EC 1.2.1.12). Catalysed by glyceraldehyde 3-phosphate dehydrogenase (phosphorylating): gap (LVD16_10995).
7) 3-Phospho-D-glyceroyl phosphate <=> 3-Phospho-D-glycerate. ATP + 3-Phospho-D-glycerate <=> ADP + 3-Phospho-D-glyceroyl phosphate (R01512, EC 2.7.2.3). Catalysed by phosphoglycerate kinase: LVD16_20550.
8) 3-Phospho-D-glycerate <=> 2-Phospho-D-glycerate. 2-Phospho-D-glycerate <=> 3-Phospho-D-glycerate (R01518, EC 5.4.2.12). Catalysed by 2,3-bisphosphoglycerate-independent phosphoglycerate mutase: gpmI (LVD16_04375).
9) 2-Phospho-D-glycerate <=> Phosphoenolpyruvate. 2-Phospho-D-glycerate <=> Phosphoenolpyruvate + H2O (R00658, EC 4.2.1.11). Catalysed by enolase 1/2/3: eno (LVD16_07140).
10) Phosphoenolpyruvate => Pyruvate. ATP + Pyruvate <=> ADP + Phosphoenolpyruvate (R00200, EC 2.7.1.40). Catalysed by pyruvate kinase: LVD16_03345, pyk (LVD16_09930).

## Reaction sequence 3
1) Acetyl-CoA + Oxaloacetate <=> Citrate. Citrate + CoA <=> Acetyl-CoA + H2O + Oxaloacetate (R00351, EC 2.3.3.1). Catalysed by citrate synthase: LVD16_12100.
2) Citrate => Isocitrate. Citrate <=> cis-Aconitate + H2O (R01325, EC 4.2.1.3). Catalysed by aconitate hydratase: LVD16_11240. Then: Isocitrate <=> cis-Aconitate + H2O (R01900, EC 4.2.1.3). Catalysed by aconitate hydratase: LVD16_11240. Alternatively: Citrate <=> Isocitrate (R01324, EC 4.2.1.3). Catalysed by aconitate hydratase: LVD16_11240.
3) Isocitrate => 2-Oxoglutarate. Isocitrate + NADP+ <=> Oxalosuccinate + NADPH + H+ (R01899, EC 1.1.1.42). Catalysed by isocitrate dehydrogenase: LVD16_01010. Then: Oxalosuccinate <=> 2-Oxoglutarate + CO2 (R00268, EC 1.1.1.42). Catalysed by isocitrate dehydrogenase: LVD16_01010. Alternatively: Isocitrate + NADP+ <=> 2-Oxoglutarate + CO2 + NADPH + H+ (R00267, EC 1.1.1.42). Catalysed by isocitrate dehydrogenase: LVD16_01010.
4) 2-Oxoglutarate + Enzyme N6-(lipoyl)lysine => [Dihydrolipoyllysine-residue succinyltransferase] S-succinyldihydrolipoyllysine. 2-Oxoglutarate + Thiamin diphosphate <=> 3-Carboxy-1-hydroxypropyl-ThPP + CO2 (R00621, EC 1.2.4.2). Catalysed by 2-oxoglutarate dehydrogenase E1 component: LVD16_05155. Then: 3-Carboxy-1-hydroxypropyl-ThPP + Enzyme N6-(lipoyl)lysine <=> [Dihydrolipoyllysine-residue succinyltransferase] S-succinyldihydrolipoyllysine + Thiamin diphosphate (R03316, EC 1.2.4.2). Catalysed by 2-oxoglutarate dehydrogenase E1 component: LVD16_05155. Alternatively: 2-Oxoglutarate + Enzyme N6-(lipoyl)lysine <=> [Dihydrolipoyllysine-residue succinyltransferase] S-succinyldihydrolipoyllysine + CO2 (R01700, EC 1.2.4.2). Catalysed by 2-oxoglutarate dehydrogenase E1 component: LVD16_05155.
5) [Dihydrolipoyllysine-residue succinyltransferase] S-succinyldihydrolipoyllysine => Succinyl-CoA + Enzyme N6-(dihydrolipoyl)lysine. Succinyl-CoA + Enzyme N6-(dihydrolipoyl)lysine <=> CoA + [Dihydrolipoyllysine-residue succinyltransferase] S-succinyldihydrolipoyllysine (R02570, EC 2.3.1.61). Catalysed by 2-oxoglutarate dehydrogenase E2 component (dihydrolipoamide succinyltransferase): odhB (LVD16_05150), LVD16_09985.
6) Enzyme N6-(dihydrolipoyl)lysine => Enzyme N6-(lipoyl)lysine. Enzyme N6-(dihydrolipoyl)lysine + NAD+ <=> Enzyme N6-(lipoyl)lysine + NADH + H+ (R07618, EC 1.8.1.4). Catalysed by dihydrolipoyl dehydrogenase: lpdA (LVD16_05145), lpdA (LVD16_05755), LVD16_22550.
7) Succinyl-CoA <=> Succinate. ATP + Succinate + CoA <=> ADP + Orthophosphate + Succinyl-CoA (R00405, EC 6.2.1.5). Catalysed by succinyl-CoA synthetase alpha subunit: sucD (LVD16_26265); succinyl-CoA synthetase beta subunit: sucC (LVD16_11775).
8) Succinate <=> Fumarate. Quinone + Succinate <=> Hydroquinone + Fumarate (R02164, EC 1.3.5.1). Catalysed by succinate dehydrogenase flavoprotein subunit: LVD16_24215; succinate dehydrogenase iron-sulfur subunit: LVD16_24220; succinate dehydrogenase cytochrome b subunit: LVD16_24210.
9) Fumarate <=> (S)-Malate. (S)-Malate <=> Fumarate + H2O (R01082, EC 4.2.1.2). Catalysed by fumarate hydratase, class II: fumC (LVD16_02475).
10) (S)-Malate <=> Oxaloacetate. (S)-Malate + NAD+ <=> Oxaloacetate + NADH + H+ (R00342, EC 1.1.1.37). Catalysed by malate dehydrogenase: mdh (LVD16_26700).

## Reaction sequence 4
1) Acetyl-CoA + Oxaloacetate <=> Citrate. Reaction R00351 (LVD16_12100), as in step 1 of reaction sequence 3.
2) Citrate => cis-Aconitate. Reaction R01325 (LVD16_11240), as in step 2 of reaction sequence 3.
3) cis-Aconitate => Isocitrate. Reaction R01900 (LVD16_11240), as in step 2 of reaction sequence 3.
4) Isocitrate => Glyoxylate. Isocitrate <=> Succinate + Glyoxylate (R00479, EC 4.1.3.1). Catalysed by isocitrate/methylisocitrate lyase: aceA (LVD16_13535).
5) Acetyl-CoA + Glyoxylate <=> (S)-Malate. (S)-Malate + CoA <=> Acetyl-CoA + H2O + Glyoxylate (R00472, EC 2.3.3.9). Catalysed by malate synthase: aceB (LVD16_13540).
6) (S)-Malate <=> Oxaloacetate. Reaction R00342 (mdh), as in step 10 of reaction sequence 3.

## Reaction sequence 5
1) Glycine + Lipoylprotein <=> [Protein]-S8-aminomethyldihydrolipoyllysine + CO2 (R03425, EC 1.4.4.2). Catalysed by glycine cleavage system P protein (glycine dehydrogenase): gcvP (LVD16_01575).
2) [Protein]-S8-aminomethyldihydrolipoyllysine + Tetrahydrofolate <=> Dihydrolipoylprotein + 5,10-Methylenetetrahydrofolate + Ammonia (R04125, EC 2.1.2.10). Catalysed by glycine cleavage system T protein (aminomethyltransferase): gcvT (LVD16_07310).
3) Dihydrolipoylprotein => Lipoylprotein. Dihydrolipoylprotein + NAD+ <=> Lipoylprotein + NADH + H+ (R03815, EC 1.8.1.4). Catalysed by dihydrolipoyl dehydrogenase: lpdA, LVD16_22550.
4) From the substrate of step 2: Glycine + Tetrahydrofolate => Ammonia + 5,10-Methylenetetrahydrofolate. Glycine + Tetrahydrofolate + NAD+ <=> 5,10-Methylenetetrahydrofolate + Ammonia + CO2 + NADH + H+ (R01221, EC 1.4.1.27). Catalysed by glycine cleavage system P protein (glycine dehydrogenase): gcvP; dihydrolipoyl dehydrogenase: lpdA, LVD16_22550; glycine cleavage system T protein (aminomethyltransferase): gcvT; glycine cleavage system H protein: gcvH (LVD16_00830).

## Reaction sequence 6 (genes listed for only part of it)
1) CO2 + D-Ribulose 1,5-bisphosphate => 3-Phospho-D-glycerate. Reaction R00024. No gene is listed for this step.
2) 3-Phospho-D-glycerate <=> 3-Phospho-D-glyceroyl phosphate. Reaction R01512 (LVD16_20550), as in step 7 of reaction sequence 2.
3) 3-Phospho-D-glyceroyl phosphate <=> D-Glyceraldehyde 3-phosphate. Reaction R01061 (gap), as in step 6 of reaction sequence 2.
4) D-Glyceraldehyde 3-phosphate <=> Glycerone phosphate. Reaction R01015 (tpiA), as in step 5 of reaction sequence 2.
5) D-Glyceraldehyde 3-phosphate + Glycerone phosphate <=> D-Fructose 1,6-bisphosphate. Reaction R01068 (fbaA), as in step 4 of reaction sequence 2.
6) D-Fructose 1,6-bisphosphate => D-Fructose 6-phosphate. D-Fructose 1,6-bisphosphate + H2O <=> D-Fructose 6-phosphate + Orthophosphate (R00762, EC 3.1.3.11). Catalysed by fructose-1,6-bisphosphatase I: fbp (LVD16_07570).
7) D-Fructose 6-phosphate + D-Glyceraldehyde 3-phosphate <=> D-Erythrose 4-phosphate + D-Xylulose 5-phosphate. Reaction R01067 (LVD16_11535, LVD16_23410), as in step 8 of reaction sequence 1.
8) D-Erythrose 4-phosphate + Glycerone phosphate => Sedoheptulose 1,7-bisphosphate. Sedoheptulose 1,7-bisphosphate <=> Glycerone phosphate + D-Erythrose 4-phosphate (R01829, EC 4.1.2.13). Catalysed by fructose-bisphosphate aldolase, class II: fbaA.
9) From the product of step 7: D-Erythrose 4-phosphate + D-Fructose 6-phosphate <=> Sedoheptulose 7-phosphate + D-Glyceraldehyde 3-phosphate. Reaction R08575 (fsa), as in step 7 of reaction sequence 1.
10) From the product of step 8: Sedoheptulose 1,7-bisphosphate => Sedoheptulose 7-phosphate. Reaction R01845. No gene is listed for this step.
11) Sedoheptulose 7-phosphate + D-Glyceraldehyde 3-phosphate <=> D-Ribose 5-phosphate + D-Xylulose 5-phosphate. Reaction R01641 (LVD16_11535, LVD16_23410), as in step 6 of reaction sequence 1.
12) D-Ribose 5-phosphate <=> D-Ribulose 5-phosphate. Reaction R01056 (LVD16_23245), as in step 5 of reaction sequence 1.
13) From the product of step 11: D-Xylulose 5-phosphate <=> D-Ribulose 5-phosphate. Reaction R01529 (rpe), as in step 4 of reaction sequence 1.
14) D-Ribulose 5-phosphate => D-Ribulose 1,5-bisphosphate. Reaction R01523. No gene is listed for this step.

## Reaction sequence 7 (genes listed for only part of it)
1) Glycine => L-Serine. 5,10-Methylenetetrahydrofolate + Glycine + H2O <=> Tetrahydrofolate + L-Serine (R00945, EC 2.1.2.1). Catalysed by glycine hydroxymethyltransferase: LVD16_05860.
2) L-Serine => Hydroxypyruvate. Reaction R00588. No gene is listed for this step.
3) Hydroxypyruvate => D-Glycerate. D-Glycerate + NAD+ <=> Hydroxypyruvate + NADH + H+ (R01388, EC 1.1.1.29). Catalysed by glycerate dehydrogenase: LVD16_03700.
4) D-Glycerate => 2-Phospho-D-glycerate. Reaction R08572. No gene is listed for this step.
5) 2-Phospho-D-glycerate <=> Phosphoenolpyruvate. Reaction R00658 (eno), as in step 9 of reaction sequence 2.
6) Phosphoenolpyruvate => Oxaloacetate. Orthophosphate + Oxaloacetate <=> H2O + Phosphoenolpyruvate + CO2 (R00345, EC 4.1.1.31). Catalysed by phosphoenolpyruvate carboxylase: LVD16_27160.
7) Oxaloacetate <=> (S)-Malate. Reaction R00342 (mdh), as in step 10 of reaction sequence 3.
8) (S)-Malate => L-Malyl-CoA. Reaction R01256. No gene is listed for this step.
9) L-Malyl-CoA <=> Glyoxylate. Reaction R00473. No gene is listed for this step.
10) Glyoxylate => Glycine. Reaction R00588. No gene is listed for this step.

## Reaction sequence 8 (genes listed for only part of it)
1) D-Gluconic acid => 2-Dehydro-3-deoxy-D-gluconate. Reaction R01538. No gene is listed for this step.
2) 2-Dehydro-3-deoxy-D-gluconate => 2-Dehydro-3-deoxy-6-phospho-D-gluconate. ATP + 2-Dehydro-3-deoxy-D-gluconate <=> ADP + 2-Dehydro-3-deoxy-6-phospho-D-gluconate (R01541, EC 2.7.1.45). Catalysed by 2-dehydro-3-deoxygluconokinase: LVD16_09190.
3) 2-Dehydro-3-deoxy-6-phospho-D-gluconate <=> D-Glyceraldehyde 3-phosphate + Pyruvate (R05605, EC 4.1.2.14). Catalysed by 2-dehydro-3-deoxyphosphogluconate aldolase / (4S)-4-hydroxy-2-oxoglutarate aldolase: LVD16_09185.
4) D-Glyceraldehyde 3-phosphate <=> 3-Phospho-D-glyceroyl phosphate. Reaction R01061 (gap), as in step 6 of reaction sequence 2.
5) 3-Phospho-D-glyceroyl phosphate <=> 3-Phospho-D-glycerate. Reaction R01512 (LVD16_20550), as in step 7 of reaction sequence 2.

## Reaction sequence 9
1) Propanoyl-CoA => (S)-Methylmalonyl-CoA. ATP + Propanoyl-CoA + HCO3- <=> ADP + Orthophosphate + (S)-Methylmalonyl-CoA (R01859, EC 6.4.1.3). Catalysed by propionyl-CoA carboxylase beta subunit: LVD16_07160.
2) (S)-Methylmalonyl-CoA => (R)-Methylmalonyl-CoA. (R)-Methylmalonyl-CoA <=> (S)-Methylmalonyl-CoA (R02765, EC 5.1.99.1). Catalysed by methylmalonyl-CoA/ethylmalonyl-CoA epimerase: mce (LVD16_09560).
3) (R)-Methylmalonyl-CoA <=> Succinyl-CoA (R00833, EC 5.4.99.2). Catalysed by methylmalonyl-CoA mutase: scpA (LVD16_07820), LVD16_07825.

## Further reactions
  Acetyl-CoA => Malonyl-CoA. ATP + Acetyl-CoA + HCO3- <=> ADP + Orthophosphate + Malonyl-CoA (R00742, EC 6.4.1.2). Catalysed by acetyl-CoA carboxylase, biotin carboxylase subunit: accC (LVD16_15525), accC (LVD16_24985); acetyl-CoA carboxylase carboxyl transferase subunit alpha: LVD16_16975; acetyl-CoA carboxylase carboxyl transferase subunit beta: accD (LVD16_05520); acetyl-CoA carboxylase biotin carboxyl carrier protein: accB (LVD16_24980).
  Crotonoyl-CoA <=> (S)-3-Hydroxybutanoyl-CoA. (S)-3-Hydroxybutanoyl-CoA <=> Crotonoyl-CoA + H2O (R03026, EC 4.2.1.150). Catalysed by short-chain-enoyl-CoA hydratase: LVD16_00765.
  (S)-3-Hydroxybutanoyl-CoA <=> Acetoacetyl-CoA. (S)-3-Hydroxybutanoyl-CoA + NAD+ <=> Acetoacetyl-CoA + NADH + H+ (R01975, EC 1.1.1.35). Catalysed by 3-hydroxyacyl-CoA dehydrogenase: LVD16_04305.
  Acetoacetyl-CoA <=> Acetyl-CoA. 2 Acetyl-CoA <=> CoA + Acetoacetyl-CoA (R00238, EC 2.3.1.9). Catalysed by acetyl-CoA C-acetyltransferase: LVD16_23350.
  (2S)-Ethylmalonyl-CoA <=> (2R)-Ethylmalonyl-CoA (R09979, EC 5.1.99.1). Catalysed by methylmalonyl-CoA/ethylmalonyl-CoA epimerase: mce.
  Pyruvate => Oxaloacetate. ATP + Pyruvate + HCO3- <=> ADP + Orthophosphate + Oxaloacetate (R00344, EC 6.4.1.1). Catalysed by pyruvate carboxylase: LVD16_21150.
  Hydrogen peroxide => Oxygen. 2 Hydrogen peroxide <=> Oxygen + 2 H2O (R00009, EC 1.11.1.6). Catalysed by catalase: LVD16_07960.
  Acetate => Acetyl-CoA. ATP + Acetate + CoA <=> AMP + Diphosphate + Acetyl-CoA (R00235, EC 6.2.1.1). Catalysed by acetyl-CoA synthetase: acs (LVD16_02725).
  Formate + Tetrahydrofolate => 10-Formyltetrahydrofolate. Tetrahydrofolate + Formate + ATP <=> ADP + Orthophosphate + 10-Formyltetrahydrofolate (R00943, EC 6.3.4.3). Catalysed by formate--tetrahydrofolate ligase: LVD16_21000.
  10-Formyltetrahydrofolate => 5,10-Methenyltetrahydrofolate. 5,10-Methenyltetrahydrofolate + H2O <=> 10-Formyltetrahydrofolate + H+ (R01655, EC 3.5.4.9). Catalysed by methylenetetrahydrofolate dehydrogenase (NADP+) / methenyltetrahydrofolate cyclohydrolase: LVD16_09620.
  5,10-Methenyltetrahydrofolate => 5,10-Methylenetetrahydrofolate. 5,10-Methylenetetrahydrofolate + NADP+ <=> 5,10-Methenyltetrahydrofolate + NADPH (R01220, EC 1.5.1.5). Catalysed by methylenetetrahydrofolate dehydrogenase (NADP+) / methenyltetrahydrofolate cyclohydrolase: LVD16_09620.
  5,10-Methylenetetrahydrofolate => 5-Methyltetrahydrofolate. 5-Methyltetrahydrofolate + NAD+ <=> 5,10-Methylenetetrahydrofolate + NADH + H+ (R07168, EC 1.5.1.54). Catalysed by methylenetetrahydrofolate reductase (NADH): metF (LVD16_15730).
  Propanoyl-CoA => Propenoyl-CoA. Electron-transferring flavoprotein + Propanoyl-CoA <=> Reduced electron-transferring flavoprotein + Propenoyl-CoA (R04432, EC 1.3.8.1). Catalysed by butyryl-CoA dehydrogenase: LVD16_04950.
  Oxaloacetate => Phosphoenolpyruvate. ATP + Oxaloacetate <=> ADP + Phosphoenolpyruvate + CO2 (R00341, EC 4.1.1.49). Catalysed by phosphoenolpyruvate carboxykinase (ATP): pckA (LVD16_15195), pckA (LVD16_18180).
  (S)-Malate <=> Pyruvate + CO2. (S)-Malate + NADP+ <=> Pyruvate + CO2 + NADPH + H+ (R00216, EC 1.1.1.40). Catalysed by malate dehydrogenase (oxaloacetate-decarboxylating)(NADP+): LVD16_00815.
  3-Phospho-D-glycerate => 3-Phosphonooxypyruvate. 3-Phospho-D-glycerate + NAD+ <=> 3-Phosphonooxypyruvate + NADH + H+ (R01513, EC 1.1.1.95). Catalysed by D-3-phosphoglycerate dehydrogenase / 2-oxoglutarate reductase: serA (LVD16_15985), LVD16_24930.
  L-Serine => O-Acetyl-L-serine. L-Serine + Acetyl-CoA <=> O-Acetyl-L-serine + CoA (R00586, EC 2.3.1.30). Catalysed by serine O-acetyltransferase: LVD16_10710.
  D-Ribose 5-phosphate <=> 5-Phospho-alpha-D-ribose 1-diphosphate. ATP + D-Ribose 5-phosphate <=> AMP + 5-Phospho-alpha-D-ribose 1-diphosphate (R01049, EC 2.7.6.1). Catalysed by ribose-phosphate pyrophosphokinase: prs (LVD16_07860), LVD16_09775.
  2-Oxoglutarate <=> L-Glutamate. L-Glutamate + NADP+ + H2O <=> 2-Oxoglutarate + Ammonia + NADPH + H+ (R00248, EC 1.4.1.3). Catalysed by glutamate dehydrogenase (NAD(P)+): LVD16_05215.
  (Z)-But-2-ene-1,2,3-tricarboxylate <=> (2S,3R)-3-Hydroxybutane-1,2,3-tricarboxylate. (2S,3R)-3-Hydroxybutane-1,2,3-tricarboxylate <=> (Z)-But-2-ene-1,2,3-tricarboxylate + H2O (R04425, EC 4.2.1.99). Catalysed by aconitate hydratase A / 2-methylisocitrate dehydratase: LVD16_11240.
  Pyruvate => Acetyl-CoA. Pyruvate + CoA + NAD+ <=> Acetyl-CoA + CO2 + NADH + H+ (R00209, EC 1.2.1.104). Catalysed by pyruvate dehydrogenase E1 component subunit alpha: pdhA (LVD16_00990); pyruvate dehydrogenase E1 component subunit beta: LVD16_11375; dihydrolipoyl dehydrogenase: lpdA, LVD16_22550; pyruvate dehydrogenase E2 component (dihydrolipoyllysine-residue acetyltransferase): LVD16_21665.
  Butanoyl-CoA => Crotonoyl-CoA. Butanoyl-CoA + FAD <=> FADH2 + Crotonoyl-CoA (R01175, EC 1.3.8.1). Catalysed by butyryl-CoA dehydrogenase: LVD16_04950.
  (S)-3-Hydroxybutanoyl-CoA <=> Acetoacetyl-CoA. (S)-3-Hydroxybutanoyl-CoA + NADP+ <=> Acetoacetyl-CoA + NADPH + H+ (R01976, EC 1.1.1.157). Catalysed by 3-hydroxybutyryl-CoA dehydrogenase: LVD16_05470, LVD16_06035, LVD16_14530.
  D-Glyceraldehyde 3-phosphate => 3-Phospho-D-glycerate. D-Glyceraldehyde 3-phosphate + NADP+ + H2O <=> 3-Phospho-D-glycerate + NADPH + H+ (R01058, EC 1.2.1.9). Catalysed by glyceraldehyde-3-phosphate dehydrogenase (NADP+): LVD16_12165.
  2-Oxoglutarate => Succinyl-CoA. 2-Oxoglutarate + CoA + NAD+ <=> Succinyl-CoA + CO2 + NADH + H+ (R08549, EC 1.2.1.105). Catalysed by 2-oxoglutarate dehydrogenase E1 component: LVD16_05155; dihydrolipoyl dehydrogenase: lpdA, LVD16_22550; 2-oxoglutarate dehydrogenase E2 component (dihydrolipoamide succinyltransferase): odhB, LVD16_09985.
  alpha-D-Glucose 6-phosphate <=> beta-D-Fructose 6-phosphate (R02740, EC 5.3.1.9). Catalysed by glucose-6-phosphate isomerase: pgi.
  L-Serine => Ammonia + Pyruvate. L-Serine <=> Pyruvate + Ammonia (R00220, EC 4.3.1.17, 4.3.1.19). Catalysed by L-serine dehydratase: sdaAA (LVD16_01195), sdaAB (LVD16_15485); threonine dehydratase: ilvA (LVD16_08995).
  D-Gluconic acid => 6-Phospho-D-gluconate. ATP + D-Gluconic acid <=> ADP + 6-Phospho-D-gluconate (R01737, EC 2.7.1.12). Catalysed by gluconokinase: LVD16_20330.
  Links beta-D-Glucose and D-Glucono-1,5-lactone. beta-D-Glucose + NAD+ <=> D-Glucono-1,5-lactone + NADH + H+ (R01520, EC 1.1.1.47). Catalysed by glucose 1-dehydrogenase: LVD16_21210.
  D-Glucono-1,5-lactone => D-Gluconic acid. D-Glucono-1,5-lactone + H2O <=> D-Gluconic acid (R01519, EC 3.1.1.17). Catalysed by gluconolactonase: LVD16_10005.
  Links beta-D-Glucose and D-Glucono-1,5-lactone. beta-D-Glucose + NADP+ <=> D-Glucono-1,5-lactone + NADPH + H+ (R01521, EC 1.1.1.47). Catalysed by glucose 1-dehydrogenase: LVD16_21210.

The pathway described above: Carbon metabolism - Fulvivirga ligni
KEGG pathway flw01200
Class: Pathway map

Carbon metabolism is the most basic aspect of life. This map presents an overall view of central carbon metabolism, where the number of carbons is shown for each compound denoted by a circle, excluding a cofactor (CoA, CoM, THF, or THMPT) that is replaced by an asterisk. The map contains carbon utilization pathways of glycolysis (map00010), pentose phosphate pathway (map00030), and citrate cycle (map00020), and six known carbon fixation pathways (map00710 and map00720) as well as some pathways of methane metabolism (map00680). The six carbon fixation pathways are: (1) reductive pentose phosphate cycle (Calvin cycle) in plants and cyanobacteria that perform oxygenic photosynthesis, (2) reductive citrate cycle in photosynthetic green sulfur bacteria and some chemolithoautotrophs, (3) 3-hydroxypropionate bi-cycle in photosynthetic green nonsulfur bacteria, two variants of 4-hydroxybutyrate pathways in Crenarchaeota called (4) hydroxypropionate-hydroxybutyrate cycle and (5) dicarboxylate-hydroxybutyrate cycle, and (6) reductive acetyl-CoA pathway in methanogenic bacteria.

## Modules complete in this genome
  Citrate cycle, first carbon oxidation, oxaloacetate => 2-oxoglutarate (M00010)
  Citrate cycle, second carbon oxidation, 2-oxoglutarate => oxaloacetate (M00011)
  Glyoxylate cycle (M00012)
  Glycolysis, core module involving three-carbon compounds (M00002)
  Pentose phosphate pathway (Pentose phosphate cycle) (M00004)
  PRPP biosynthesis, ribose-5P => PRPP (M00005)
  Pentose phosphate pathway, oxidative phase, glucose-6P => ribulose-5P (M00006)
  Glycolysis (Embden-Meyerhof pathway), glucose => pyruvate (M00001)
  Pentose phosphate pathway, non-oxidative phase, fructose-6P => ribose-5P (M00007)
  Citrate cycle (TCA cycle, Krebs cycle) (M00009)
  Glycine cleavage system (M00621)
  CAM (Crassulacean acid metabolism), dark (M00168)
  Pyruvate oxidation, pyruvate => acetyl-CoA (M00307)
